2014_07_24_model (marichards/methanococcus): Alanine, aspartate and glutamate metabolism
Organism: an organism or community that the file does not name
10 reactions and 15 genes.
The model file names no subsystems; reactions are grouped by the subsystem or pathway that their identifiers have in BiGG, VMH, KEGG or MetaCyc, so a group may be only a fragment of its pathway.

1. L-Citrulline:L-aspartate ligase (AMP-forming), EC 6.3.4.5
   ATP + L-Aspartate + Citrulline <-> L-Argininosuccinate + PPi + AMP  (cytosol)
   Genes: mmp0073

2. N-(L-Argininosuccinate) arginie-lyase, EC 4.3.2.1
   L-Argininosuccinate <-> Fumarate + L-Arginine  (cytosol)
   Genes: mmp0013

3. L-Alanine:NAD+ oxidoreductase (deaminating), EC 1.4.1.1
   H2O + L-Alanine + NAD <-> H + NADH + NH3 + Pyruvate  (cytosol)
   Genes: mmp1513

4. L-Aspartate:ammonia ligase (AMP-forming), EC 6.3.1.1, 6.3.5.4
   ATP + L-Aspartate + NH3 -> PPi + AMP + L-Asparagine  (cytosol)
   Genes: mmp0918

5. L-Glutamate:ammonia ligase (ADP-forming), EC 6.3.1.2
   ATP + NH3 + L-Glutamate -> H + Phosphate + ADP + L-Glutamine  (cytosol)
   Genes: mmp1206

6. L-Glutamine:D-fructose-6-phosphate aminotransferase (hexose, EC 2.6.1.16
   D-fructose-6-phosphate + L-Glutamine <-> L-Glutamate + D-Glucosamine_phosphate  (cytosol)
   Genes: mmp1680

7. L-Aspartate:2-oxoglutarate aminotransferase, EC 2.6.1.1
   L-Aspartate + 2-Oxoglutarate <-> Oxaloacetate + L-Glutamate  (cytosol)
   Genes: (mmp1396 or mmp1216 or mmp1072 or mmp0391 or mmp1527

8. L-Glutamate:NADP+ oxidoreductase (transaminating), EC 1.4.1.13
   NADP + 2 L-Glutamate <-> H + NADPH + L-Glutamine + 2-Oxoglutarate  (cytosol)
   Genes: (mmp0496 or mmp0082 or mmp0081 or mmp0080

9. L-Glutamate:NADP+ oxidoreductase (deaminating), EC 1.4.1.3, 1.4.1.4
   H + NADPH + NH3 + 2-Oxoglutarate <-> H2O + NADP + L-Glutamate  (cytosol)
   Genes: mmp0080 or mmp0081 or mmp0082 or mmp0496

10. L-aspartate:L-glutamine amido-ligase (AMP-forming), EC 6.3.5.4
   H2O + ATP + L-Aspartate + L-Glutamine -> PPi + L-Glutamate + AMP + L-Asparagine  (cytosol)
   Genes: mmp0918

Genes: mmp0013, mmp1206, mmp1680, mmp1396, mmp1216, mmp1072, mmp0391, mmp1527, mmp0073, mmp0496, mmp0082, mmp0081, mmp0080, mmp1513, mmp0918